Cardiolipin Biosynthesis CL(12:0/17:0/17:0/a-21:0) (SMP0617693)

Organism: Rattus norvegicus
Category: Metabolite Pathway / Metabolic
Propagated by homology from SMP0190886

Summary:
Cardiolipin (CL) is an important component of the inner mitochondrial membrane where it constitutes about 20% of the total lipid composition. It is essential for the optimal function of numerous enzymes that are involved in mitochondrial energy metabolism (Wikipedia). Cardiolipin biosynthesis occurs mainly in the mitochondria, but there also exists an alternative synthesis route for CDP-diacylglycerol that takes place in the endoplasmic reticulum. This second route may supplement this pathway. All membrane-localized enzymes are coloured dark green in the image. First, dihydroxyacetone phosphate (or glycerone phosphate) from glycolysis is used by the cytosolic enzyme glycerol-3-phosphate dehydrogenase [NAD(+)] to synthesize sn-glycerol 3-phosphate. Second, the mitochondrial outer membrane enzyme glycerol-3-phosphate acyltransferase esterifies an acyl-group to the sn-1 position of sn-glycerol 3-phosphate to form 1-acyl-sn-glycerol 3-phosphate (lysophosphatidic acid or LPA). Third, the enzyme 1-acyl-sn-glycerol-3-phosphate acyltransferase converts LPA into phosphatidic acid (PA or 1,2-diacyl-sn-glycerol 3-phosphate) by esterifying an acyl-group to the sn-2 position of the glycerol backbone. PA is then transferred to the inner mitochondrial membrane to continue cardiolipin synthesis. Fourth, magnesium-dependent phosphatidate cytidylyltransferase catalyzes the conversion of PA into CDP-diacylglycerol. Fifth, CDP-diacylglycerol--glycerol-3-phosphate 3-phosphatidyltransferase synthesizes phosphatidylglycerophosphate (PGP). Sixth, phosphatidylglycerophosphatase and protein-tyrosine phosphatase dephosphorylates PGP to form phosphatidylglycerol (PG). Last, cardiolipin synthase catalyzes the synthesis of cardiolipin by transferring a phosphatidyl group from a second CDP-diacylglycerol to PG. It requires a divalent metal cation cofactor.

References:
PMID 15057822, PMID 22673903, PMID 15489334, PMID 15632090